One subsystem of 2702.518 (emmamglass/bacterialvaginosis_interactions), a genome-scale metabolic model of Gardnerella vaginalis: 4 reactions and 3 genes.
The model file names no subsystems; reactions are grouped by the subsystem or pathway that their identifiers have in BiGG, VMH, KEGG or MetaCyc, so a group may be only a fragment of its pathway.
Identifiers like sbr:SY1_23010 are KEGG genes, often of other species, which seem to stand in for this genome's matching genes.

reaction | equation | compartment | EC | gene rule | PMID
ATP:riboflavin 5'-phosphotransferase | Riboflavin + ATP ⇌ ADP + FMN | cytosol | 2.7.1.26 | sbr:SY1_23010 or gvh:HMPREF9231_1208 | -
ATP:FMN adenylyltransferase | ATP + FMN → FAD + PPi | cytosol | 2.7.7.2 | sbr:SY1_23010 or gvh:HMPREF9231_1208 | -
5-amino-6-(5-phosphoribitylamino)uracil phosphatase | 5-Amino-6--5-phosphoribitylaminouracil + H2O → 4--1-D-Ribitylamino-5-aminouracil + Phosphate | cytosol | 3.1.3.-, 3.1.3.104 | clt:CM240_0372 | -
FAD nucleotidohydrolase | FAD + H2O → FMN + AMP + 2 H+ | cytosol | 3.6.1.18, 3.6.1.9 | - | -

Subsystem: Riboflavin metabolism